AGORA2 Streptococcus mitis SK616: Xenobiotics metabolism
Organism: Streptococcus mitis SK616
24 reactions and 17 genes.

reaction | equation | compartment | EC | gene rule | PMID
APOR: alcophosphamide:NAD+ oxidoreductase | Aldophosphamide + H+ + NADH <-> Alcophosphamide + NAD+ | cytosol | - | HMPREF1045_RS09680 or HMPREF1045_RS08460 or HMPREF1045_RS04940 | -
CBZALDDH: 2-carboxybenzaldehyde dehydrogenase | H2O + NAD+ + o-Formylbenzoic acid <-> 2 H+ + NADH + Phthalate | cytosol | - | HMPREF1045_RS10535 or WP_000542498.1 | -
CLPOR: cis-3-Chloro-2-propene-1-ol:NAD+ oxidoreductase | cis-3-Chloro-2-propene-1-ol + NAD+ <-> cis-3-Chloroallyl aldehyde + H+ + NADH | cytosol | - | HMPREF1045_RS08460 or HMPREF1045_RS04940 or HMPREF1045_RS09680 | -
CMZNH: Cyromazine hydrolase | Cyclopropylmelamine + H2O + H+ <-> N-Cyclopropylammeline + Ammonium | cytosol | - | HMPREF1045_RS07670 | -
CPAMLNH: N-Cyclopropylammeline Hydrolase | N-Cyclopropylammeline + H2O + H+ <-> N-Cyclopropylammelide + Ammonium | cytosol | - | HMPREF1045_RS07670 | -
CPALDH: N-Cyclopropylammelide Hydrolase | N-Cyclopropylammelide + H2O + H+ <-> Cyanuric acid + Cyclopropylamine | cytosol | - | HMPREF1045_RS07670 | -
DCMTHCL: Dichloromethane chloride-lyase (chloride-hydrolysing) | Dichloromethane + H2O <-> 2 Hydrochloric Acid + formaldehyde | cytosol | - | HMPREF1045_RS09100 or WP_000681275.1 | -
FALDOR: formaldehyde:NAD+ oxidoreductase (mycothiol-formylating) | formaldehyde + Mycothiol + NAD+ <-> H+ + NADH + S-Formylmycothiol | cytosol | - | HMPREF1045_RS10535 or WP_000542498.1 | -
DOFCAH: 5-deoxy-5-fluorocytidine aminohydrolase | 5-Deoxy-5-fluorocytidine + H2O + H+ <-> 5-Deoxy-5-fluorouridine + Ammonium | cytosol | - | HMPREF1045_RS03015 | -
FUMNPRT: 5-fluorouridine monophosphate:diphosphate phospho-alpha-D-ribosyl-transferase | 5-Fluorouracil + H+ + 5-Phospho-alpha-D-ribose 1-diphosphate <-> 5-Fluorouridine monophosphate + Diphosphate | cytosol | - | HMPREF1045_RS05795 or WP_000220618.1 | -
GRNDGH: SN38 glucuronide glucuronosohydrolase | H2O + SN38 glucuronide <-> D-glucuronate + SN-38 | cytosol | - | WP_000515822.1 | -
HMR_7038: Trichloroethanol:NAD+ Oxidoreductase | Chloral Hydrate + H+ + NADH -> Trichloroethanol + H2O + NAD+ | cytosol | 1.1.1.1 | HMPREF1045_RS09680 or HMPREF1045_RS08460 or HMPREF1045_RS04940 | -
HMSALDOR: 4-Hydroxymethylsalicylaldehyde: NAD+ Oxidoreductase | 2-Hydroxy-4-hydroxymethyl-benzaldehyde + H2O + NAD+ <-> 4-Hydroxymethylsalicylate + 2 H+ + NADH | cytosol | - | HMPREF1045_RS10535 or WP_000542498.1 | -
HNALDOR: 1-Hydroxy-2-naphthaldehyde: NAD+ Oxidoreductase | 1-Hydroxy-2-naphthaldehyde + H2O + NAD+ <-> 1-Hydroxy-2-naphthoate + 2 H+ + NADH | cytosol | - | HMPREF1045_RS10535 or WP_000542498.1 | -
HPTHOOR: 4-hydroxy-5-phenyltetrahydro-1,3-oxazin-2-one:NAD+ oxidoreductase | 4-Hydroxy-5-phenyltetrahydro-1,3-oxazin-2-one + NAD+ <-> 5-Phenyl-1,3-oxazinane-2,4-dione + H+ + NADH | cytosol | - | HMPREF1045_RS09680 or HMPREF1045_RS08460 or HMPREF1045_RS04940 | -
MDOCPPT: ATP:5-methyldeoxycytidine-5-phosphate phosphotransferase | ATP + Deoxy-5-methylcytidylate <-> 5-Methyldeoxycytidine diphosphate + ADP | cytosol | - | WP_000002999.1 | -
MSALDOR: 3-Methylsalicylaldehyde: NAD+ Oxidoreductase | H2O + 2-Hydroxy-3-methylbenzaldehyde + NAD+ <-> 3-Methylsalicylate + 2 H+ + NADH | cytosol | - | WP_000542498.1 or HMPREF1045_RS10535 | -
NPTHALDOR: 1-Naphthaldehyde: NAD+ Oxidoreductase | 1-Naphthaldehyde + H2O + NAD+ <-> alpha-Naphthoic acid + 2 H+ + NADH | cytosol | - | WP_000542498.1 or HMPREF1045_RS10535 | -
NPTHLTOR: 2-Naphthaldehyde: NAD+ Oxidoreductase | 2-Naphthaldehyde + H2O + NAD+ <-> beta-Naphthoic acid + 2 H+ + NADH | cytosol | - | WP_000542498.1 or HMPREF1045_RS10535 | -
PPDMCOR: 2-phenyl-1,3-propanediol monocarbamate:NAD+ oxidoreductase | 2-Phenyl-1,3-propanediol monocarbamate + NAD+ <-> 3-Carbamoyl-2-phenylpropionaldehyde + H+ + NADH | cytosol | - | HMPREF1045_RS08460 or HMPREF1045_RS04940 or HMPREF1045_RS09680 | -
TALLH: Triacetolactone lactonohydrolase | H2O + Triacetate lactone <-> Triacetate | cytosol | - | HMPREF1045_RS05605 | -
TCLPOR: trans-3-Chloro-2-propene-1-ol:NAD+ oxidoreductase | NAD+ + trans-3-Chloro-2-propene-1-ol <-> H+ + NADH + trans-3-Chloroallyl aldehyde | cytosol | - | HMPREF1045_RS09680 or HMPREF1045_RS08460 or HMPREF1045_RS04940 | -
TIMNPOR: 6-thioinosine 5-monophosphate:NAD+ oxidoreductase | 6-Thioinosine 5-monophosphate + H2O + NAD+ <-> 6-Thioxanthine 5-monophosphate + H+ + NADH | cytosol | - | WP_000073413.1 | -
VMCNPT: ATP:viomycin O-phosphotransferase | ATP + Viomycin <-> ADP + H+ + O-Phosphoviomycin | cytosol | - | HMPREF1045_RS07310 or WP_000301985.1 | -

Genes: HMPREF1045_RS09680, HMPREF1045_RS08460, HMPREF1045_RS04940, HMPREF1045_RS10535, WP_000542498.1, HMPREF1045_RS07670, HMPREF1045_RS09100, WP_000681275.1, HMPREF1045_RS03015, HMPREF1045_RS05795, WP_000220618.1, WP_000515822.1, WP_000002999.1, HMPREF1045_RS05605, WP_000073413.1, HMPREF1045_RS07310, WP_000301985.1